Tryptophan metabolism in Escherichia coli O157:H7 (strain TW14359 / EHEC)
Subsystem of Path2Models BMID000000142028, a genome-scale metabolic model of Escherichia coli O157:H7 (strain TW14359 / EHEC). It holds 6 reactions and 8 genes.
The model assigns no subsystems; reactions are grouped by the KEGG pathway of their KEGG reaction, so a group may be only a fragment of its pathway. Arrows are two-way because the pipeline did not curate directions.

1. (S)-3-Hydroxybutanoyl-CoA hydro-lyase (MNXR1863_i), EC 4.2.1.-, 4.2.1.116, 4.2.1.17, 4.2.1.55
   H2O + crotonoyl-CoA(4-) <-> (S)-3-hydroxybutanoyl-CoA(4-)  (intracellular)
   Genes: ECSP_3215 or ECSP_4899

2. (S)-3-Hydroxybutanoyl-CoA:NAD+ oxidoreductase (MNXR2899_i), EC 1.1.1.157, 1.1.1.211, 1.1.1.35
   H(+) + NADH(2-) + acetoacetyl-CoA(4-) <-> (S)-3-hydroxybutanoyl-CoA(4-) + NAD(+)  (intracellular)
   Genes: ECSP_3215 or ECSP_4899

3. 2-oxoadipate dehydrogenase complex (MNXR103_i), EC 1.2.1.52, 1.2.4.2, 1.8.1.4, 2.3.1.61
   CoA + 2-oxoadipate(2-) + NAD(+) <-> NADH(2-) + CO(2) + glutaryl-CoA(5-)  (intracellular)
   Genes: ECSP_0768

4. Acetyl-CoA:acetyl-CoA C-acetyltransferase (MNXR341_i), EC 2.3.1.16, 2.3.1.9
   CoA + acetoacetyl-CoA(4-) <-> 2 acetyl-CoA(4-)  (intracellular)
   Genes: ECSP_3797

5. R02670 (MNXR46091_i), EC 1.11.1.21, 1.11.1.6
   2 H(+) + 2 hydrogen peroxide + 2 superoxide + Cinnavalininate <-> 2 3-hydroxyanthranilate + 4 dioxygen  (intracellular)
   Genes: ECSP_2300 or ECSP_5012 or ECSP_6092

6. L-tryptophan indole-lyase (deaminating; pyruvate-forming) (MNXR5136_i), EC 4.1.99.1
   H2O + L-tryptophan zwitterion <-> NH4(+) + pyruvate + indole  (intracellular)
   Genes: ECSP_4756

Genes: ECSP_3215, ECSP_4899, ECSP_3797, ECSP_2300, ECSP_5012, ECSP_6092, ECSP_0768, ECSP_4756